Ascorbate and aldarate metabolism in an organism or community that the file does not name
Subsystem of AlgaGEM (anvasquezre/cobrapy_pipeline), a genome-scale metabolic model of an organism or community that the file does not name. It holds 12 reactions and 10 genes.

reaction | equation | compartment | EC | gene rule | PMID
sugar nucleotide epimerase  [SP:A8HPS2_CHLRE] | GDP-mannose <=> GDP-L-galactose | cytosol | - | CHLREDRAFT_196952 | -
sugar nucleotide epimerase  [SP:A8HPS2_CHLRE] | GDP-L-gulose <=> GDP-L-galactose | cytosol | - | CHLREDRAFT_196952 | -
CHLREDRAFT_116415 hypothetical protein  [SP:A8HQ58_CHLRE] | myo-Inositol + Oxygen_c => D-Glucuronate + H2O_c | cytosol | - | CHLREDRAFT_116415 | -
L-ascorbate peroxidase 1, cytosolic (APX1) | Ascorbate_c + H2O2 <=> L-Dehydroascorbate_c + 2 H2O_c | cytosol | 1.11.1.11 | CHLREDRAFT_165193 | -
aldehyde dehydrogenase, mitochondrial (ALDH3) | D-Glucuronolactone + NAD+ + 2 H2O_c <=> D-Glucarate + NADH + H+_c | cytosol | 1.2.1.3 | CHLREDRAFT_135609 | -
monodehydroascorbate reductase, putative (mitochondrial) | NAD+ + 2 Ascorbate_c <=> NADH + 2 Monodehydroascorbate_c + H+_c | cytosol | 1.6.5.4 | CHLREDRAFT_139735 | -
2,3-biphosphoglycerate-independent phosphoglycerate mutase family protein / phosphoglyceromutase family protein | (4R,5S)-4,5,6-Trihydroxy-2,3-dioxohexanoate + H2O_c <=> L-Xylonate + CO2_c | cytosol | 4.1.1.- | At4g09520 | -
2,3-biphosphoglycerate-independent phosphoglycerate mutase family protein / phosphoglyceromutase family protein | (4R,5S)-4,5,6-Trihydroxy-2,3-dioxohexanoate + H2O_c <=> L-Lyxonate + CO2_c | cytosol | 4.1.1.- | At4g09520 | -
sugar nucleotide epimerase  [SP:A8HPS2_CHLRE] | GDP-mannose <=> GDP-L-gulose | cytosol | - | CHLREDRAFT_196952 | -
CHLREDRAFT_205783 galactose dehydrogenase  [SP:A8IUV2_CHLRE] | L-Galactose + NAD+ => L-Galactono-1,4-lactone + NADH + H+_c | cytosol | - | CHLREDRAFT_205783 | -
L-galactono-1,4-lactone dehydrogenase, putative | L-Galactono-1,4-lactone + 2 Ferricytochrome c => Ascorbate_c + 2 Ferrocytochrome c | cytosol | 1.3.2.3 | At3g47930 | -
multi-copper oxidase type I family protein | Oxygen_c + 2 Ascorbate_c => 2 L-Dehydroascorbate_c + 2 H2O_c | cytosol | 1.10.3.3 | At1g55570 or At5g21100 | -

Genes: At1g55570, At5g21100, CHLREDRAFT_139735, At3g47930, CHLREDRAFT_165193, CHLREDRAFT_196952, CHLREDRAFT_116415, CHLREDRAFT_135609, At4g09520, CHLREDRAFT_205783